Transport, extracellular in Enterococcus faecium VRE 110
Subsystem of AGORA2 Enterococcus faecium VRE 110, a genome-scale metabolic model of Enterococcus faecium VRE 110, version 2.01. It holds 158 reactions and 192 genes.

1. 1,2 diacylglycerol transport (extracellular to cytoplasm, n-C18:0) (12DGR180ti)
   1,2-Diacyl-sn-glycerol (dioctadecanoyl, n-C18:0) [extracellular space] -> 1,2-Diacyl-sn-glycerol (dioctadecanoyl, n-C18:0) [cytosol]

2. 1,5-Diaminopentane (cadaverine) export (15DAPt)
   1,5-Diaminopentane [cytosol] -> 1,5-Diaminopentane [extracellular space]

3. 2-Oxobutanoate transport via proton symport, reversible (2OBUTt2r)
   2-Oxobutanoate [extracellular space] + H+ [extracellular space] <-> 2-Oxobutanoate [cytosol] + H+ [cytosol]

4. Acetaldehyde Reversible Transport (ACALDt)
   Acetaldehyde [extracellular space] <-> Acetaldehyde [cytosol]

5. N-acetylglucosamine transport via proton symport irreversible (ACGAMt2)
   N-acetyl-D-glucosamine [extracellular space] + H+ [extracellular space] -> N-acetyl-D-glucosamine [cytosol] + H+ [cytosol]

6. N-Acetyl-D-glucosamine transport via PEP:Pyr PTS (ACGApts), EC 2.7.1.69
   N-acetyl-D-glucosamine [extracellular space] + Phosphoenolpyruvate [cytosol] -> N-acetyl-D-glucosamine 6-phosphate(2-) [cytosol] + Pyruvate [cytosol]
   Genes: (SM7_RS18000 or SM7_RS18625 or SM7_RS11645) and (SM7_RS11645 or SM7_RS18625 or SM7_RS18000) and unknown gene and SM7_RS08125

7. R acetoin diffusion (ACTNdiff)
   (R)-Acetoin [extracellular space] <-> (R)-Acetoin [cytosol]

8. acetate transporter (ACtr)
   Acetate [extracellular space] <-> Acetate [cytosol]

9. Adenosine Transport Cnt3 (ADNCNT3tc)
   Adenosine [extracellular space] + H+ [extracellular space] <-> Adenosine [cytosol] + H+ [cytosol]

10. Adenosylcobalamin transport via ABC system (ADOCBLabc)
   Adenosylcobalamin [extracellular space] + ATP [cytosol] + H2O [cytosol] -> Adenosylcobalamin [cytosol] + ADP [cytosol] + H+ [cytosol] + phosphate [cytosol]
   Genes: 1157473.3.1809_58.peg

11. L-alanyl-L-aspartate transport via ABC system (ALAASPabc)
   L-alanyl-L-aspartate [extracellular space] + ATP [cytosol] + H2O [cytosol] -> ADP [cytosol] + L-alanyl-L-aspartate [cytosol] + H+ [cytosol] + phosphate [cytosol]
   Genes: (SM7_RS10260 or SM7_RS07470) or (SM7_RS10250 or SM7_RS07460) or (SM7_RS07465 or SM7_RS10265) or (SM7_RS10245 or SM7_RS08535 or SM7_RS07445)

12. L-alanyl-L-glutamine transport via ABC system (ALAGLNabc)
   L-alanyl-L-glutamine [extracellular space] + ATP [cytosol] + H2O [cytosol] -> ADP [cytosol] + L-alanyl-L-glutamine [cytosol] + H+ [cytosol] + phosphate [cytosol]
   Genes: (SM7_RS10260 or SM7_RS07470) or (SM7_RS10250 or SM7_RS07460) or (SM7_RS10265 or SM7_RS07465) or (SM7_RS10245 or SM7_RS08535 or SM7_RS07445)

13. L-alanyl-L-glutamate transport via ABC system (ALAGLUabc)
   L-alanyl-L-glutamate [extracellular space] + ATP [cytosol] + H2O [cytosol] -> ADP [cytosol] + L-alanyl-L-glutamate [cytosol] + H+ [cytosol] + phosphate [cytosol]
   Genes: (SM7_RS07470 or SM7_RS10260) or (SM7_RS07460 or SM7_RS10250) or (SM7_RS07465 or SM7_RS10265) or (SM7_RS07445 or SM7_RS08535 or SM7_RS10245)

14. L-alanylglycine transport via ABC system (ALAGLYabc)
   L-alanylglycine [extracellular space] + ATP [cytosol] + H2O [cytosol] -> ADP [cytosol] + L-alanylglycine [cytosol] + H+ [cytosol] + phosphate [cytosol]
   Genes: (SM7_RS07470 or SM7_RS10260) or (SM7_RS10250 or SM7_RS07460) or (SM7_RS10265 or SM7_RS07465) or (SM7_RS10245 or SM7_RS08535 or SM7_RS07445)

15. L-alanyl-L-histidine transport via ABC system (ALAHISabc)
   L-alanyl-L-histidine [extracellular space] + ATP [cytosol] + H2O [cytosol] -> ADP [cytosol] + L-alanyl-L-histidine [cytosol] + H+ [cytosol] + phosphate [cytosol]
   Genes: (SM7_RS10260 or SM7_RS07470) or (SM7_RS10250 or SM7_RS07460) or (SM7_RS10265 or SM7_RS07465) or (SM7_RS07445 or SM7_RS08535 or SM7_RS10245)

16. L-alanyl-L-leucine transport via ABC system (ALALEUabc)
   L-alanyl-L-leucine [extracellular space] + ATP [cytosol] + H2O [cytosol] -> ADP [cytosol] + L-alanyl-L-leucine [cytosol] + H+ [cytosol] + phosphate [cytosol]
   Genes: (SM7_RS10260 or SM7_RS07470) or (SM7_RS10250 or SM7_RS07460) or (SM7_RS07465 or SM7_RS10265) or (SM7_RS10245 or SM7_RS07445 or SM7_RS08535)

17. Transport of Alanine via Pat4 (ALAPAT4te)
   L-alanine [extracellular space] <-> L-alanine [cytosol]
   Genes: 1157473.3.390.peg or 1157473.3.537.peg or 1157473.3.2828.peg

18. L-alanyl-L-threonine transport via ABC system (ALATHRabc)
   L-alanyl-L-threonine [extracellular space] + ATP [cytosol] + H2O [cytosol] -> ADP [cytosol] + L-alanyl-L-threonine [cytosol] + H+ [cytosol] + phosphate [cytosol]
   Genes: (SM7_RS10260 or SM7_RS07470) or (SM7_RS07460 or SM7_RS10250) or (SM7_RS07465 or SM7_RS10265) or (SM7_RS10245 or SM7_RS07445 or SM7_RS08535)

19. arbutin transport via PEP:Pyr PTS (ARBTpts)
   Arbutin [extracellular space] + Phosphoenolpyruvate [cytosol] -> Arbutin 6-phosphate [cytosol] + Pyruvate [cytosol]
   Genes: (SM7_RS13790 or SM7_RS09155 or SM7_RS06300) and (SM7_RS13790 or SM7_RS06300 or SM7_RS09155) and SM7_RS08125 and unknown gene and (SM7_RS13790 or SM7_RS06300 or SM7_RS09155)

20. L-arabinose transport via ABC system (ARBabc), EC 3.6.3.17
   L-arabinose [extracellular space] + ATP [cytosol] + H2O [cytosol] -> ADP [cytosol] + L-arabinose [cytosol] + H+ [cytosol] + phosphate [cytosol]
   Genes: ((SM7_RS18225 or SM7_RS12350) and (SM7_RS18235 or SM7_RS12345) and (SM7_RS12340 or SM7_RS18230)) or SM7_RS07520 or SM7_RS17080 or SM7_RS17075 or SM7_RS17070

21. L-arabinose transport via proton symport (ARBt2r)
   L-arabinose [extracellular space] + H+ [extracellular space] <-> L-arabinose [cytosol] + H+ [cytosol]
   Genes: SM7_RS07145

22. L arginine transport in via proton symport (ARGt2)
   L-arginine [extracellular space] + H+ [extracellular space] -> L-arginine [cytosol] + H+ [cytosol]

23. Y+Lat2 Utilized Transport (r1667)
   L-arginine [extracellular space] + Ornithine [cytosol] <-> L-arginine [cytosol] + Ornithine [extracellular space]
   Genes: 1157473.3.2127.peg or 1157473.3.2818.peg or 1157473.3.2910.peg

24. arsenobetaine transport in via ABC system (ARSENBabc)
   Arsenobetaine [extracellular space] + ATP [cytosol] + H2O [cytosol] -> ADP [cytosol] + Arsenobetaine [cytosol] + H+ [cytosol] + phosphate [cytosol]
   Genes: SM7_RS04145 and SM7_RS04150 and SM7_RS04145

25. Biotin transport via ABC system (BTNabc)
   ATP [cytosol] + Biotin [extracellular space] + H2O [cytosol] -> ADP [cytosol] + Biotin [cytosol] + H+ [cytosol] + phosphate [cytosol]
   Genes: 1157473.3.560_16.peg

26. Calcium transport via proton antiport, irreversible (CAt4i)
   calcium(2+) [extracellular space] + H+ [cytosol] -> calcium(2+) [cytosol] + H+ [extracellular space]

27. cadmium transport out via ABC system (CD2abc1), EC 3.6.3.3, 3.6.3.46
   ATP [cytosol] + Cadmium [cytosol] + H2O [cytosol] -> ADP [cytosol] + Cadmium [extracellular space] + H+ [cytosol] + phosphate [cytosol]
   Genes: SM7_RS14185 or SM7_RS16925 or SM7_RS08265 or SM7_RS14210 or SM7_RS14215

28. cadmium transport out via antiport, reversible (CD2t6r)
   Cadmium [cytosol] + H+ [extracellular space] + potassium [extracellular space] <-> Cadmium [extracellular space] + H+ [cytosol] + potassium [cytosol]
   Genes: SM7_RS08020

29. potassium transport via uniport reversible (facilitated diffusion) (Kt1r)
   potassium [extracellular space] <-> potassium [cytosol]

30. potassium proton antiporter irreversible (Kt3)
   H+ [extracellular space] + potassium [cytosol] -> H+ [cytosol] + potassium [extracellular space]
   Genes: (SM7_RS13330 or SM7_RS07295) or SM7_RS07995

31. Zinc transport out via antiport (ZN2t4)
   H+ [extracellular space] + potassium [extracellular space] + Zinc [cytosol] <-> H+ [cytosol] + potassium [cytosol] + Zinc [extracellular space]
   Genes: SM7_RS08020

32. zinc transport via ABC system (ZNabc), EC 3.6.3.5
   ATP [cytosol] + H2O [cytosol] + Zinc [extracellular space] -> ADP [cytosol] + H+ [cytosol] + phosphate [cytosol] + Zinc [cytosol]
   Genes: SM7_RS11840 and SM7_RS11850 and SM7_RS11845

33. cellobiose transport via PEPPyr PTS (CELBpts)
   cellobiose [extracellular space] + Phosphoenolpyruvate [cytosol] -> 6-Phospho-beta-D-glucosyl-(1,4)-D-glucose [cytosol] + Pyruvate [cytosol]
   Genes: ((SM7_RS05390 or SM7_RS12305 or SM7_RS09360) and (SM7_RS17985 or SM7_RS12315 or SM7_RS18660 or SM7_RS09375 or SM7_RS04075 or SM7_RS05385 or SM7_RS17860)) or (SM7_RS05395 or SM7_RS09365 or SM7_RS12295 or SM7_RS13600)

34. L-cysteinylglycine transport via ABC system (CGLYabc)
   ATP [cytosol] + L-cysteinylglycine [extracellular space] + H2O [cytosol] -> ADP [cytosol] + L-cysteinylglycine [cytosol] + H+ [cytosol] + phosphate [cytosol]
   Genes: (SM7_RS10260 or SM7_RS07470) or (SM7_RS10250 or SM7_RS07460) or (SM7_RS07465 or SM7_RS10265) or (SM7_RS07445 or SM7_RS08535 or SM7_RS10245)

35. choline transport via ABC system (CHLabc)
   ATP [cytosol] + Choline [extracellular space] + H2O [cytosol] -> ADP [cytosol] + Choline [cytosol] + H+ [cytosol] + phosphate [cytosol]
   Genes: SM7_RS09780 and SM7_RS09795 and SM7_RS09785 and SM7_RS09790

36. choline transport via proton symport, reversible (CHLt2r)
   Choline [extracellular space] + H+ [extracellular space] <-> Choline [cytosol] + H+ [cytosol]
   Genes: SM7_RS11055 or SM7_RS07305

37. Choline ABC transport (CHOLabc)
   ATP [cytosol] + Choline sulfate [extracellular space] + H2O [cytosol] -> ADP [cytosol] + Choline sulfate [cytosol] + H+ [cytosol] + phosphate [cytosol]
   Genes: SM7_RS09785 and SM7_RS09795 and SM7_RS09790 and SM7_RS09780

38. CO2 Transporter via Diffusion (CO2t)
   CO2 [extracellular space] <-> CO2 [cytosol]

39. cobalt transport in/out via permease (no H+) (COBALTt5)
   Co2+ [cytosol] <-> Co2+ [extracellular space]
   Genes: SM7_RS05515

40. L-carnitine transport via ABC system (CRNabc)
   ATP [cytosol] + L-Carnitine [extracellular space] + H2O [cytosol] -> ADP [cytosol] + L-Carnitine [cytosol] + H+ [cytosol] + phosphate [cytosol]
   Genes: SM7_RS09785 and SM7_RS09795 and SM7_RS09790 and SM7_RS09780

41. Crotono-betaine ABC transport (CTBTabc)
   ATP [cytosol] + crotonobetaine [extracellular space] + H2O [cytosol] -> ADP [cytosol] + crotonobetaine [cytosol] + H+ [cytosol] + phosphate [cytosol]
   Genes: SM7_RS04150 and SM7_RS04145 and SM7_RS04145

42. D-Alanine Transport via Proton Symport (DALAt2r)
   D-alanine [extracellular space] + H+ [extracellular space] <-> D-alanine [cytosol] + H+ [cytosol]
   Genes: (SM7_RS09990 or SM7_RS09300) or ((SM7_RS09300 or SM7_RS09990) and unknown gene)

43. Gemcitabine (2,2-difluorodeoxycytidine) Purine nucleoside ABC transporter (DFDCYTDabc)
   ATP [cytosol] + Gemcitabine [extracellular space] + H2O [cytosol] -> ADP [cytosol] + Gemcitabine [cytosol] + H+ [cytosol] + phosphate [cytosol]

44. 2,2-Difluorodeoxyuridine export (DFDURIte)
   2,2-Difluorodeoxyuridine [cytosol] -> 2,2-Difluorodeoxyuridine [extracellular space]

45. L-Dopa/Dopamine antiport (DOPA34DHPHEt)
   L-dopa [extracellular space] + Dopamine [cytosol] <-> L-dopa [cytosol] + Dopamine [extracellular space]
   Genes: 1157473.3.326.peg or 1157473.3.391.peg

46. L-Dopa/Dopamine antiport via Na+ and proton (DOPA34DHPHEt6)
   L-dopa [extracellular space] + Dopamine [cytosol] + H+ [cytosol] + Sodium [extracellular space] <-> L-dopa [cytosol] + Dopamine [extracellular space] + H+ [extracellular space] + Sodium [cytosol]
   Genes: 1157473.3.325.peg

47. Deoxyribose transport via ABC system (DRIBabc)
   ATP [cytosol] + 2-deoxy-D-ribose [extracellular space] + H2O [cytosol] -> ADP [cytosol] + 2-deoxy-D-ribose [cytosol] + H+ [cytosol] + phosphate [cytosol]
   Genes: SM7_RS08810 and unknown genes

48. d_Serine transport via proton symport (DSERt2r)
   H+ [extracellular space] + D-serine [extracellular space] <-> H+ [cytosol] + D-serine [cytosol]
   Genes: SM7_RS09300 or SM7_RS09990

49. D-Lactate Transport via Proton Symport (D_LACt2)
   H+ [extracellular space] + D-lactate [extracellular space] <-> H+ [cytosol] + D-lactate [cytosol]

50. ethanol reversible transport via proton symport (ETOHt2r)
   Ethanol [extracellular space] + H+ [extracellular space] <-> Ethanol [cytosol] + H+ [cytosol]

51. iron (II) transport via ABC system (FE2abc)
   ATP [cytosol] + Fe2+ [extracellular space] + H2O [cytosol] -> ADP [cytosol] + Fe2+ [cytosol] + H+ [cytosol] + phosphate [cytosol]
   Genes: SM7_RS04165

52. iron (III) transport via ABC system (FE3abc), EC 3.6.3.30
   ATP [cytosol] + Fe3+ [extracellular space] + H2O [cytosol] -> ADP [cytosol] + Fe3+ [cytosol] + H+ [cytosol] + phosphate [cytosol]

53. Ferrichrome transport via ABC module (FECRMabc)
   ATP [cytosol] + Ferrichrome [extracellular space] + H2O [cytosol] -> ADP [cytosol] + Ferrichrome [cytosol] + H+ [cytosol] + phosphate [cytosol]
   Genes: SM7_RS10210 and SM7_RS10195 and SM7_RS10200

54. formate transport in via proton symport (FORt2r)
   Formate [extracellular space] + H+ [extracellular space] <-> Formate [cytosol] + H+ [cytosol]
   Genes: SM7_RS10085

55. D-fructose transport via PEP:Pyr PTS (FRUpts)
   D-Fructose [extracellular space] + Phosphoenolpyruvate [cytosol] -> D-Fructose 1-phosphate [cytosol] + Pyruvate [cytosol]
   Genes: SM7_RS15195 and SM7_RS08125 and (SM7_RS15195 or SM7_RS05830) and SM7_RS15195 and unknown gene

56. Transport of D-Fructose via Uniport (FRUt1r)
   D-Fructose [extracellular space] <-> D-Fructose [cytosol]

57. Galactitol transport via PEP:Pyr PTS (GALTpts)
   galactitol [extracellular space] + Phosphoenolpyruvate [cytosol] -> Galactitol 1-phosphate [cytosol] + Pyruvate [cytosol]
   Genes: SM7_RS08125 and SM7_RS18515 and (SM7_RS18525 or SM7_RS17895) and (SM7_RS18520 or SM7_RS17890) and unknown gene

58. D-galactose transport via ABC system (GALabc), EC 3.6.3.17
   ATP [cytosol] + D-Galactose [extracellular space] + H2O [cytosol] -> ADP [cytosol] + D-Galactose [cytosol] + H+ [cytosol] + phosphate [cytosol]

59. Galactose Transport (Uniport) (GALt1r)
   D-Galactose [extracellular space] <-> D-Galactose [cytosol]

60. D-Galactose Transport via Proton Symport (GALt2_2i)
   D-Galactose [extracellular space] + 2 H+ [extracellular space] -> D-Galactose [cytosol] + 2 H+ [cytosol]
   Genes: SM7_RS07145

61. D-glucosamine transport via PEP:Pyr PTS (GAMpts)
   D-Glucosamine [extracellular space] + Phosphoenolpyruvate [cytosol] -> D-Glucosamine 6-phosphate [cytosol] + Pyruvate [cytosol]
   Genes: unknown gene and SM7_RS08125

62. gbbtn[c] ABC transport (GBBTNabc)
   ATP [cytosol] + gamma-butyrobetaine [extracellular space] + H2O [cytosol] -> ADP [cytosol] + gamma-butyrobetaine [cytosol] + H+ [cytosol] + phosphate [cytosol]
   Genes: SM7_RS04145 and SM7_RS04145 and SM7_RS04150

63. D-glucose transport via ABC system (GLCabc), EC 3.6.3.17
   ATP [cytosol] + D-glucose [extracellular space] + H2O [cytosol] -> ADP [cytosol] + D-glucose [cytosol] + H+ [cytosol] + phosphate [cytosol]
   Genes: ((SM7_RS18230 or SM7_RS12340) and (SM7_RS18235 or SM7_RS12345) and (SM7_RS12350 or SM7_RS18225)) or SM7_RS07520

64. D-glucose transport via PEP:Pyr PTS (GLCpts)
   D-glucose [extracellular space] + Phosphoenolpyruvate [cytosol] -> D-Glucose 6-phosphate [cytosol] + Pyruvate [cytosol]
   Genes: unknown genes and SM7_RS08125) or (SM7_RS08965 and SM7_RS08965)

65. L-glutamine transport via ABC system (GLNabc), EC 3.6.3.21
   ATP [cytosol] + L-glutamine [extracellular space] + H2O [cytosol] -> ADP [cytosol] + L-glutamine [cytosol] + H+ [cytosol] + phosphate [cytosol]
   Genes: SM7_RS15020 and unknown gene and SM7_RS16760

66. 4-aminobutyrate/glutamate antiport (GLUABUTt7)
   4-Aminobutanoate [cytosol] + L-glutamate [extracellular space] <-> 4-Aminobutanoate [extracellular space] + L-glutamate [cytosol]
   Genes: SM7_RS15860 or SM7_RS15900

67. Glycyl-L-asparagine transport via ABC system (GLYASNabc)
   ATP [cytosol] + Glycyl-L-asparagine [extracellular space] + H2O [cytosol] -> ADP [cytosol] + Glycyl-L-asparagine [cytosol] + H+ [cytosol] + phosphate [cytosol]
   Genes: (SM7_RS10260 or SM7_RS07470) or (SM7_RS07460 or SM7_RS10250) or (SM7_RS10265 or SM7_RS07465) or (SM7_RS10245 or SM7_RS07445 or SM7_RS08535)

68. Glycyl-L-aspartate transport via ABC system (GLYASPabc)
   ATP [cytosol] + Glycyl-L-aspartate [extracellular space] + H2O [cytosol] -> ADP [cytosol] + Glycyl-L-aspartate [cytosol] + H+ [cytosol] + phosphate [cytosol]
   Genes: (SM7_RS10260 or SM7_RS07470) or (SM7_RS07460 or SM7_RS10250) or (SM7_RS10265 or SM7_RS07465) or (SM7_RS07445 or SM7_RS08535 or SM7_RS10245)

69. Glycine betaine transport via ABC system (GLYBabc)
   ATP [cytosol] + glycine betaine [extracellular space] + H2O [cytosol] -> ADP [cytosol] + glycine betaine [cytosol] + H+ [cytosol] + phosphate [cytosol]
   Genes: (SM7_RS04150 and SM7_RS04145 and SM7_RS04145) or SM7_RS17370 or SM7_RS17375 or SM7_RS04150

70. Gly-Cys ABC transporter (GLYCYSabc)
   ATP [cytosol] + Gly-Cys [extracellular space] + H2O [cytosol] -> ADP [cytosol] + Gly-Cys [cytosol] + H+ [cytosol] + phosphate [cytosol]
   Genes: (SM7_RS10260 or SM7_RS07470) or (SM7_RS10250 or SM7_RS07460) or (SM7_RS07465 or SM7_RS10265) or (SM7_RS10245 or SM7_RS07445 or SM7_RS08535)

71. Glycerol Transport via Channel (GLYCt)
   Glycerol [cytosol] <-> Glycerol [extracellular space]
   Genes: SM7_RS10130 or SM7_RS09110

72. Glycyl-L-glutamine transport via ABC system (GLYGLNabc)
   ATP [cytosol] + Glycyl-L-glutamine [extracellular space] + H2O [cytosol] -> ADP [cytosol] + Glycyl-L-glutamine [cytosol] + H+ [cytosol] + phosphate [cytosol]
   Genes: (SM7_RS07470 or SM7_RS10260) or (SM7_RS07460 or SM7_RS10250) or (SM7_RS10265 or SM7_RS07465) or (SM7_RS08535 or SM7_RS07445 or SM7_RS10245)

73. Glycyl-L-glutamate transport via ABC system (GLYGLUabc)
   ATP [cytosol] + Glycyl-L-glutamate [extracellular space] + H2O [cytosol] -> ADP [cytosol] + Glycyl-L-glutamate [cytosol] + H+ [cytosol] + phosphate [cytosol]
   Genes: (SM7_RS07470 or SM7_RS10260) or (SM7_RS10250 or SM7_RS07460) or (SM7_RS10265 or SM7_RS07465) or (SM7_RS08535 or SM7_RS07445 or SM7_RS10245)

74. Transport of Glycylleucine by the Apical Pept1 Amino Acid Transporters (GLYLEUPEPT1tc)
   Glycylleucine [extracellular space] + H+ [extracellular space] -> Glycylleucine [cytosol] + H+ [cytosol]
   Genes: (SM7_RS10260 or SM7_RS07470) or (SM7_RS10250 or SM7_RS07460) or (SM7_RS07465 or SM7_RS10265) or (SM7_RS10245 or SM7_RS07445 or SM7_RS08535)

75. Glycyl-L-methionine transport via ABC system (GLYMETabc)
   ATP [cytosol] + Glycyl-L-methionine [extracellular space] + H2O [cytosol] -> ADP [cytosol] + Glycyl-L-methionine [cytosol] + H+ [cytosol] + phosphate [cytosol]
   Genes: (SM7_RS07470 or SM7_RS10260) or (SM7_RS10250 or SM7_RS07460) or (SM7_RS07465 or SM7_RS10265) or (SM7_RS07445 or SM7_RS08535 or SM7_RS10245)

76. Glycyl-L-phenylalanine transport via ABC system (GLYPHEabc)
   ATP [cytosol] + Glycylphenylalanine [extracellular space] + H2O [cytosol] -> ADP [cytosol] + Glycylphenylalanine [cytosol] + H+ [cytosol] + phosphate [cytosol]
   Genes: (SM7_RS10260 or SM7_RS07470) or (SM7_RS07460 or SM7_RS10250) or (SM7_RS07465 or SM7_RS10265) or (SM7_RS08535 or SM7_RS07445 or SM7_RS10245)

77. Glycyl-L-proline transport via ABC system (GLYPROabc)
   ATP [cytosol] + Glycylproline [extracellular space] + H2O [cytosol] -> ADP [cytosol] + Glycylproline [cytosol] + H+ [cytosol] + phosphate [cytosol]
   Genes: (SM7_RS07470 or SM7_RS10260) or (SM7_RS07460 or SM7_RS10250) or (SM7_RS10265 or SM7_RS07465) or (SM7_RS10245 or SM7_RS08535 or SM7_RS07445)

78. Glycyl-L-tyrosine transport via ABC system (GLYTYRabc)
   ATP [cytosol] + Glycyl-L-tyrosine [extracellular space] + H2O [cytosol] -> ADP [cytosol] + Glycyl-L-tyrosine [cytosol] + H+ [cytosol] + phosphate [cytosol]
   Genes: (SM7_RS07470 or SM7_RS10260) or (SM7_RS10250 or SM7_RS07460) or (SM7_RS07465 or SM7_RS10265) or (SM7_RS08535 or SM7_RS07445 or SM7_RS10245)

79. Glycine Reversible Transport via Proton Symport (GLYt2r)
   Glycine [extracellular space] + H+ [extracellular space] <-> Glycine [cytosol] + H+ [cytosol]
   Genes: 1157473.3.2828_7.peg or 1157473.3.390_7.peg or 1157473.3.537_7.peg

80. H2O Transport via Diffusion (H2Ot)
   H2O [extracellular space] <-> H2O [cytosol]

81. Heme transport via ABC system (HEMEti), EC 3.6.3.41
   ATP [cytosol] + H2O [cytosol] + Protoheme [extracellular space] -> ADP [cytosol] + H+ [cytosol] + Protoheme [cytosol] + phosphate [cytosol]

82. Mercury (Hg+2) ABC transporter (HG2abc)
   ATP [cytosol] + H2O [cytosol] + Hg2+ [cytosol] -> ADP [cytosol] + H+ [cytosol] + Hg2+ [extracellular space] + phosphate [cytosol]
   Genes: SM7_RS14185 or SM7_RS16925 or SM7_RS08265 or SM7_RS14210 or SM7_RS14215

83. Transport of L-Histidine by Y+ Transporter (HISCAT1)
   L-histidine [cytosol] <-> L-histidine [extracellular space]
   Genes: 1157473.3.2969_16.peg

84. Hydroxymethylpyrimidine transport via ABC (HMPyrABC)
   4-Amino-5-hydroxymethyl-2-methylpyrimidine [extracellular space] + ATP [cytosol] + H2O [cytosol] -> 4-Amino-5-hydroxymethyl-2-methylpyrimidine [cytosol] + ADP [cytosol] + H+ [cytosol] + phosphate [cytosol]
   Genes: 1157473.3.1820.peg

85. Hypoxanthine Transport (HYXNt)
   Hypoxanthine [extracellular space] <-> Hypoxanthine [cytosol]
   Genes: SM7_RS08295 or SM7_RS09175

86. L-isoleucine reversible transport via proton symport (ILEt2r)
   H+ [extracellular space] + L-isoleucine [extracellular space] <-> H+ [cytosol] + L-isoleucine [cytosol]
   Genes: SM7_RS13855 or SM7_RS10000

87. Transport of L-Isoleucine  via Sodium Symport (ILEt4)
   L-isoleucine [extracellular space] + Sodium [extracellular space] -> L-isoleucine [cytosol] + Sodium [cytosol]
   Genes: 1157473.3.539_27.peg

88. Lactulose transport via proton symport (LACTLt)
   H+ [extracellular space] + Lactulose [extracellular space] <-> H+ [cytosol] + Lactulose [cytosol]

89. Lactose transport via PEP:Pyr PTS (LACpts), EC 2.8.3.1
   Lactose [extracellular space] + Phosphoenolpyruvate [cytosol] -> Lactose 6-phosphate [cytosol] + Pyruvate [cytosol]
   Genes: SM7_RS10700 or SM7_RS10705 or SM7_RS10700

90. lactose transport via ABC system (import) (LCTSabc)
   ATP [cytosol] + H2O [cytosol] + Lactose [extracellular space] -> ADP [cytosol] + H+ [cytosol] + Lactose [cytosol] + phosphate [cytosol]
   Genes: unknown genes and SM7_RS06695

91. L-leucine reversible transport via proton symport (LEUt2r)
   H+ [extracellular space] + L-leucine [extracellular space] <-> H+ [cytosol] + L-leucine [cytosol]
   Genes: SM7_RS10000 or SM7_RS13855

92. Transport of L-Leucine via Sodium Symport (LEUt4)
   L-leucine [extracellular space] + Sodium [extracellular space] -> L-leucine [cytosol] + Sodium [cytosol]
   Genes: 1157473.3.539_27.peg

93. L-lysine reversible transport via proton symport (LYSt2r)
   H+ [extracellular space] + L-lysine [extracellular space] <-> H+ [cytosol] + L-lysine [cytosol]
   Genes: 1157473.3.535_23_24.peg or 1157473.3.535_23_24.peg or 1157473.3.536_25.peg

94. L-Lactate Reversible Transport via Proton Symport (L_LACt2r)
   H+ [extracellular space] + L-lactate [extracellular space] <-> H+ [cytosol] + L-lactate [cytosol]

95. maltohexaose transport via ABC system (MALTHXabc)
   ATP [cytosol] + H2O [cytosol] + Maltohexaose [extracellular space] -> ADP [cytosol] + H+ [cytosol] + Maltohexaose [cytosol] + phosphate [cytosol]
   Genes: (SM7_RS20010 or SM7_RS20005 or SM7_RS16045) or (SM7_RS07120 or SM7_RS16050) or SM7_RS16040

96. Maltotriose transport via ABC system (MALTTRabc), EC 3.6.3
   ATP [cytosol] + H2O [cytosol] + maltotriose [extracellular space] -> ADP [cytosol] + H+ [cytosol] + maltotriose [cytosol] + phosphate [cytosol]
   Genes: SM7_RS16040 and unknown gene and (SM7_RS16045 or SM7_RS20005 or SM7_RS20010) and (SM7_RS07120 or SM7_RS16050)

97. maltose transport via ABC system (MALTabc), EC 3.6.3.19
   ATP [cytosol] + H2O [cytosol] + Maltose [extracellular space] -> ADP [cytosol] + H+ [cytosol] + Maltose [cytosol] + phosphate [cytosol]
   Genes: ((SM7_RS18225 or SM7_RS12350) and (SM7_RS12345 or SM7_RS18235) and (SM7_RS12340 or SM7_RS18230)) or SM7_RS07520 or (SM7_RS06695 and unknown genes or ((SM7_RS20010 or SM7_RS20005 or SM7_RS16045) and (SM7_RS16050 or SM7_RS07120) and SM7_RS16040)

98. maltose transport via PEP:Pyr PTS (MALTpts)
   Maltose [extracellular space] + Phosphoenolpyruvate [cytosol] -> Maltose 6-phosphate [cytosol] + Pyruvate [cytosol]
   Genes: unknown gene and SM7_RS08965 and SM7_RS08125 and SM7_RS08965

99. mannotriose transport via ABC transporter (MANTRabc)
   ATP [cytosol] + H2O [cytosol] + mannotriose (beta-1,4) [extracellular space] -> ADP [cytosol] + H+ [cytosol] + mannotriose (beta-1,4) [cytosol] + phosphate [cytosol]

100. mannose transport via ABC transporter (MANabc)
   ATP [cytosol] + H2O [cytosol] + D-Mannose [extracellular space] -> ADP [cytosol] + H+ [cytosol] + D-Mannose [cytosol] + phosphate [cytosol]

101. D-mannose transport via PEP:Pyr PTS (MANpts)
   D-Mannose [extracellular space] + Phosphoenolpyruvate [cytosol] -> D-Mannose 6-phosphate [cytosol] + Pyruvate [cytosol]
   Genes: (SM7_RS11525 or SM7_RS07570 or SM7_RS05585 or SM7_RS05920) or ((SM7_RS11510 or SM7_RS05595 or SM7_RS07555) and unknown gene and SM7_RS08125 and (SM7_RS05930 or SM7_RS11515 or SM7_RS05595 or SM7_RS05600 or SM7_RS07560) and (SM7_RS05925 or SM7_RS11520 or SM7_RS07565 or SM7_RS05590))

102. L-methionyl-L-alanine transport via ABC system (METALAabc)
   ATP [cytosol] + H2O [cytosol] + L-methionyl-L-alanine [extracellular space] -> ADP [cytosol] + H+ [cytosol] + L-methionyl-L-alanine [cytosol] + phosphate [cytosol]
   Genes: (SM7_RS10260 or SM7_RS07470) or (SM7_RS07460 or SM7_RS10250) or (SM7_RS07465 or SM7_RS10265) or (SM7_RS10245 or SM7_RS07445 or SM7_RS08535)

103. D-methionine transport via ABC system (METDabc)
   ATP [cytosol] + H2O [cytosol] + D-Methionine [extracellular space] -> ADP [cytosol] + H+ [cytosol] + D-Methionine [cytosol] + phosphate [cytosol]
   Genes: unknown gene and (SM7_RS06480 or SM7_RS06205) and (SM7_RS06485 or SM7_RS06210)

104. L-methionine S-oxide transport via ABC system (METSOX1abc)
   ATP [cytosol] + H2O [cytosol] + L-Methionine Sulfoxide [extracellular space] -> ADP [cytosol] + H+ [cytosol] + L-Methionine Sulfoxide [cytosol] + phosphate [cytosol]
   Genes: (SM7_RS06485 or SM7_RS06210) and (SM7_RS06480 or SM7_RS06205) and unknown gene

105. L-methionine R-oxide transport via ABC system (METSOX2abc)
   ATP [cytosol] + H2O [cytosol] + L-methionine-R-sulfoxide [extracellular space] -> ADP [cytosol] + H+ [cytosol] + L-methionine-R-sulfoxide [cytosol] + phosphate [cytosol]
   Genes: unknown gene and (SM7_RS06210 or SM7_RS06485) and (SM7_RS06480 or SM7_RS06205)

106. L-methionine transport via ABC system (METabc)
   ATP [cytosol] + H2O [cytosol] + L-methionine [extracellular space] -> ADP [cytosol] + H+ [cytosol] + L-methionine [cytosol] + phosphate [cytosol]
   Genes: 1157473.3.2834_25.peg or 1157473.3.2835_24.peg or 1157473.3.2836_23.peg or 1157473.3.2893_25.peg or 1157473.3.2894_24.peg or 1157473.3.2895_23.peg or 1157473.3.748_23.peg

107. Menaquinone Secretion/ Uptake (Menaquinone 8) (MK8t)
   Menaquinone 8 [cytosol] <-> Menaquinone 8 [extracellular space]

108. mannitol transport via PEP:Pyr PTS (MNLpts)
   D-Mannitol [extracellular space] + Phosphoenolpyruvate [cytosol] -> D-Mannitol 1-phosphate [cytosol] + Pyruvate [cytosol]
   Genes: unknown gene and (SM7_RS07255 or SM7_RS07275 or SM7_RS09235) and (SM7_RS07270 or SM7_RS07245) and SM7_RS08125 and (SM7_RS07245 or SM7_RS07270)

109. manganese transport via ABC system (MNabc), EC 3.6.3.35
   ATP [cytosol] + H2O [cytosol] + Mn2+ [extracellular space] -> ADP [cytosol] + H+ [cytosol] + Mn2+ [cytosol] + phosphate [cytosol]
   Genes: (SM7_RS11200 or SM7_RS06820) and (SM7_RS11195 or SM7_RS06825) and (SM7_RS06830 or SM7_RS11185) and unknown gene

110. manganese transport in via proton symport (MNt2)
   H+ [extracellular space] + Mn2+ [extracellular space] -> H+ [cytosol] + Mn2+ [cytosol]
   Genes: SM7_RS13765

111. Menaquinone 7 secretion (MQN7te)
   Menaquinone 7 [cytosol] -> Menaquinone 7 [extracellular space]

112. Nicotinic acid transport in via ABC transporter (NACabc)
   ATP [cytosol] + H2O [cytosol] + Nicotinate [extracellular space] -> ADP [cytosol] + H+ [cytosol] + Nicotinate [cytosol] + phosphate [cytosol]
   Genes: 1157473.3.129.peg

113. Sodium Proton Antiporter (H:Na Is 1:1) (NAt3_1)
   H+ [extracellular space] + Sodium [cytosol] <-> H+ [cytosol] + Sodium [extracellular space]
   Genes: (SM7_RS17580 or SM7_RS15955) or ((SM7_RS15955 or SM7_RS17580) and unknown gene)

114. Transport of Ammonium ion (NH4tb), EC 3.2.1.18
   Ammonium [extracellular space] <-> Ammonium [cytosol]

115. O2 transport in via diffusion (O2t5i)
   O2 [extracellular space] -> O2 [cytosol]

116. Lead (Pb+2) ABC transporter (PBt)
   ATP [cytosol] + H2O [cytosol] + Lead [cytosol] -> ADP [cytosol] + H+ [cytosol] + Lead [extracellular space] + phosphate [cytosol]
   Genes: SM7_RS14215 or SM7_RS16925 or SM7_RS14185 or SM7_RS08265 or SM7_RS14210

117. phosphate transport via ABC system (PIabc), EC 3.6.3.27
   ATP [cytosol] + H2O [cytosol] + phosphate [extracellular space] -> ADP [cytosol] + H+ [cytosol] + 2 phosphate [cytosol]
   Genes: SM7_RS13650 and SM7_RS13655 and (SM7_RS13665 or SM7_RS13660) and (SM7_RS13645 or SM7_RS14330)

118. Pantothenate transport via ECF transporter (PNTOabc)
   ATP [cytosol] + H2O [cytosol] + (R)-Pantothenate [extracellular space] -> ADP [cytosol] + H+ [cytosol] + phosphate [cytosol] + (R)-Pantothenate [cytosol]
   Genes: 1157473.3.1883.peg or 1157473.3.2784.peg

119. L-proline transport via ABC system (PROabc)
   ATP [cytosol] + H2O [cytosol] + L-proline [extracellular space] -> ADP [cytosol] + H+ [cytosol] + phosphate [cytosol] + L-proline [cytosol]
   Genes: SM7_RS17370 or SM7_RS17375

120. Putrescine-ABC transport (PTRCabc), EC 3.6.3.31
   ATP [cytosol] + H2O [cytosol] + Putrescine [extracellular space] -> ADP [cytosol] + H+ [cytosol] + phosphate [cytosol] + Putrescine [cytosol]
   Genes: unknown gene and SM7_RS05945 and SM7_RS05950 and SM7_RS05955 and SM7_RS05960 and unknown genes

121. Ubiquinone-8 uptake via ABC transporter (Q8abc)
   ATP [cytosol] + H2O [cytosol] + Ubiquinone-8 [extracellular space] -> ADP [cytosol] + H+ [cytosol] + phosphate [cytosol] + Ubiquinone-8 [cytosol]

122. riboflavin transport in via proton symport reversible (RIBFLVt2r)
   H+ [extracellular space] + Riboflavin [extracellular space] <-> H+ [cytosol] + Riboflavin [cytosol]
   Genes: SM7_RS17685

123. Riboflavin Transport (ATP Dependent) (RIBFLVt3)
   ATP [cytosol] + H2O [cytosol] + Riboflavin [extracellular space] -> ADP [cytosol] + H+ [cytosol] + phosphate [cytosol] + Riboflavin [cytosol]
   Genes: 1157473.3.2129.peg

124. salicin transport via PEP:Pyr PTS (SALCpts)
   Phosphoenolpyruvate [cytosol] + Salicin [extracellular space] -> Pyruvate [cytosol] + Salicin 6-phosphate [cytosol]
   Genes: (SM7_RS13790 or SM7_RS09155 or SM7_RS06300) and unknown gene and SM7_RS08125 and (SM7_RS09155 or SM7_RS06300 or SM7_RS13790) and (SM7_RS13790 or SM7_RS06300 or SM7_RS09155)

125. D sorbitol transport via PEPPyr PTS (SBTpts)
   Phosphoenolpyruvate [cytosol] + D-glucitol [extracellular space] -> Pyruvate [cytosol] + D-Sorbitol 6-phosphate [cytosol]
   Genes: (SM7_RS15580 or SM7_RS07190) and unknown gene and SM7_RS15570 and SM7_RS08125 and SM7_RS15565

126. L-serine reversible transport via proton symport (SERt2r)
   H+ [extracellular space] + L-serine [extracellular space] <-> H+ [cytosol] + L-serine [cytosol]
   Genes: SM7_RS09990 or SM7_RS09300

127. Siroheme transport via ABC system (SHEMEabc)
   ATP [cytosol] + H2O [cytosol] + Siroheme [extracellular space] -> ADP [cytosol] + H+ [cytosol] + phosphate [cytosol] + Siroheme [cytosol]

128. sulfate transport in via proton symport (SO4t2)
   H+ [extracellular space] + sulfate [extracellular space] <-> H+ [cytosol] + sulfate [cytosol]
   Genes: SM7_RS05635

129. spermidine transport via ABC system (SPMDabc), EC 3.6.3.31
   ATP [cytosol] + H2O [cytosol] + Spermidine [extracellular space] -> ADP [cytosol] + H+ [cytosol] + phosphate [cytosol] + Spermidine [cytosol]
   Genes: unknown genes and SM7_RS05960 and SM7_RS05955 and SM7_RS05945 and unknown gene and SM7_RS05950

130. succinate transport via proton symport (SUCCt2r)
   H+ [extracellular space] + Succinate [extracellular space] <-> H+ [cytosol] + Succinate [cytosol]

131. sucrose transport via PEP:Pyr PTS (SUCpts), EC 2.7.1.69
   Phosphoenolpyruvate [cytosol] + Sucrose [extracellular space] -> Pyruvate [cytosol] + Sucrose 6-phosphate [cytosol]
   Genes: unknown gene and (SM7_RS18580 or SM7_RS06145) and SM7_RS08125 and (SM7_RS06145 or SM7_RS18580)

132. thiamine transport via ABC system (THMabc)
   ATP [cytosol] + H2O [cytosol] + Thiamin [extracellular space] -> ADP [cytosol] + H+ [cytosol] + phosphate [cytosol] + Thiamin [cytosol]
   Genes: 1157473.3.2062_25.peg or 1157473.3.2063_23.peg or 1157473.3.2064_24.peg

133. L-threonine reversible transport via proton symport (THRt2r)
   H+ [extracellular space] + L-threonine [extracellular space] <-> H+ [cytosol] + L-threonine [cytosol]

134. trehalose transport via PEP:Pyr PTS (TREpts), EC 2.7.1.69
   Phosphoenolpyruvate [cytosol] + Trehalose [extracellular space] -> Pyruvate [cytosol] + alpha,alpha-Trehalose 6-phosphate [cytosol]
   Genes: SM7_RS10045 and unknown gene and SM7_RS10045 and SM7_RS08125

135. L-tryptophan reversible transport via proton symport (TRPt2r)
   H+ [extracellular space] + L-tryptophan [extracellular space] <-> H+ [cytosol] + L-tryptophan [cytosol]

136. Tyramine transport in via proton symport reversible (TYMt2r)
   H+ [extracellular space] + Tyramine [extracellular space] <-> H+ [cytosol] + Tyramine [cytosol]

137. L-tyrosine reversible transport via proton symport (TYRt2r)
   H+ [extracellular space] + L-tyrosine [extracellular space] <-> H+ [cytosol] + L-tyrosine [cytosol]
   Genes: 1157473.3.326.peg or 1157473.3.391.peg

138. uracil transport in via proton symport (URAt2)
   H+ [extracellular space] + uracil [extracellular space] -> H+ [cytosol] + uracil [cytosol]
   Genes: SM7_RS16445

139. L-valine reversible transport via proton symport (VALt2r)
   H+ [extracellular space] + L-valine [extracellular space] <-> H+ [cytosol] + L-valine [cytosol]
   Genes: SM7_RS10000 or SM7_RS13855

140. L-Valine Transport in via Sodium Symport (VALt4)
   Sodium [extracellular space] + L-valine [extracellular space] -> Sodium [cytosol] + L-valine [cytosol]
   Genes: 1157473.3.539_27.peg

141. xanthine transport in via proton symport (XANt2)
   H+ [extracellular space] + Xanthine [extracellular space] -> H+ [cytosol] + Xanthine [cytosol]
   Genes: 1157473.3.2027.peg

142. D-Xylose Reversible Transport (XYLt)
   aldehydo-D-xylose [extracellular space] <-> aldehydo-D-xylose [cytosol]
   Genes: SM7_RS07145

143. Major Facilitator(MFS) TCDB:2.A.1.14.6 (r2137)
   Chloride [extracellular space] <-> Chloride [cytosol]
   Genes: SM7_RS14110

144. 7-Aminoclonazepam transport, reversible, hypothetical reaction (t7ACZP)
   7-Aminoclonazepam [extracellular space] <-> 7-Aminoclonazepam [cytosol]

145. 7-Amino Nitrozepam transport, reversible, hypothetical reaction (tANZP)
   7-Amino Nitrozepam [extracellular space] <-> 7-Amino Nitrozepam [cytosol]

146. Chloramphenicol transport, reversible, hypothetical reaction (tCAP)
   Chloramphenicol [extracellular space] <-> Chloramphenicol [cytosol]

147. Clonazepam transport, reversible, hypothetical reaction (tCZP)
   Clonazepam [extracellular space] <-> Clonazepam [cytosol]

148. Transport of 1,4-Dihydroxy-2-naphthoate, hypothetical reaction (tDHNA)
   1,4-Dihydroxy-2-naphthoate [extracellular space] <-> 1,4-Dihydroxy-2-naphthoate [cytosol]

149. Nitrosochloramphenicol transport, reversible, hypothetical reaction (tNCAP)
   Nitrosochloramphenicol [extracellular space] <-> Nitrosochloramphenicol [cytosol]

150. Nitrazepam transport, reversible, hypothetical reaction (tNZP)
   Nitrazepam, Benzalin, Neozepam [extracellular space] <-> Nitrazepam, Benzalin, Neozepam [cytosol]

151. Copper transport via ABC system (Cuabc), EC 3.6.3.4
   ATP [cytosol] + Cu2+ [extracellular space] + H2O [cytosol] -> ADP [cytosol] + Cu2+ [cytosol] + H+ [cytosol] + phosphate [cytosol]
   Genes: SM7_RS14215 or SM7_RS08265 or SM7_RS14210 or SM7_RS14185 or SM7_RS16925

152. Copper export via ATPase (Cut1), EC 3.6.3, 3.6.3.4
   ATP [cytosol] + Cu2+ [cytosol] + H2O [cytosol] -> ADP [cytosol] + Cu2+ [extracellular space] + H+ [cytosol] + phosphate [cytosol]
   Genes: SM7_RS14215 or SM7_RS14210 or SM7_RS08265 or SM7_RS14185 or SM7_RS16925

153. Folate Transport by ABCa11 (FOLABCCte)
   ATP [cytosol] + Folate [cytosol] + H2O [cytosol] -> ADP [cytosol] + Folate [extracellular space] + H+ [cytosol] + phosphate [cytosol]
   Genes: 1157473.3.132_25.peg or 1157473.3.2097_25.peg or 1157473.3.602_26.peg or 1157473.3.603_27.peg or 1157473.3.604_27.peg

154. Folate Transport via Proton Symport (FOLt)
   Folate [extracellular space] + H+ [extracellular space] <-> Folate [cytosol] + H+ [cytosol]

155. magnesium transport via ABC system (MG2abc), EC 3.6.3.2
   ATP [cytosol] + H2O [cytosol] + magnesium [extracellular space] -> ADP [cytosol] + H+ [cytosol] + magnesium [cytosol] + phosphate [cytosol]

156. magnesium transport in/out via permease (no H+) (MGt5)
   magnesium [cytosol] <-> magnesium [extracellular space]
   Genes: SM7_RS05515

157. D-ribose transport out via ABC system (RIBABCte)
   ATP [cytosol] + H2O [cytosol] + D-ribose [cytosol] -> ADP [cytosol] + H+ [cytosol] + phosphate [cytosol] + D-ribose [extracellular space]
   Genes: unknown genes and SM7_RS08810

158. D-ribose transport via ABC system (RIBabc), EC 3.6.3.17
   ATP [cytosol] + H2O [cytosol] + D-ribose [extracellular space] -> ADP [cytosol] + H+ [cytosol] + phosphate [cytosol] + D-ribose [cytosol]
   Genes: unknown gene and SM7_RS08810 and unknown genes